One subsystem of AGORA2 Escherichia coli O157 H7 str LSU 61, a genome-scale metabolic model of Escherichia coli O157 H7 str LSU 61, version 2.01: 1129 reactions (part 1 of 6).

reaction | equation | compartment | EC | gene rule | PMID
1,5-Diaminopentane diffusion extracellular to periplasm | 1,5-Diaminopentane [extracellular space] ⇌ 1,5-Diaminopentane [periplasm] | several | - | - | -
Lysine/Cadaverine antiporter, periplasmatic | 1,5-Diaminopentane [cytosol] + H+ [periplasm] + L-lysine [periplasm] ⇌ 1,5-Diaminopentane [periplasm] + H+ [cytosol] + L-lysine [cytosol] | several | - | - | -
L-lysine reversible transport via proton symport, periplasmatic | H+ [periplasm] + L-lysine [periplasm] ⇌ H+ [cytosol] + L-lysine [cytosol] | several | - | - | -
L-lysine transport out via proton antiport (cytoplasm to extracellular), periplasmatic | H+ [periplasm] + L-lysine [cytosol] → H+ [cytosol] + L-lysine [periplasm] | several | - | - | -
L-lysine diffusion extracellular to periplasm | L-lysine [extracellular space] ⇌ L-lysine [periplasm] | several | - | - | -
1,5-Diaminopentane (cadaverine) export, periplasmatic | 1,5-Diaminopentane [cytosol] → 1,5-Diaminopentane [periplasm] | several | - | - | -
1-hydroxy S-ibuprofen-glucuronide diffusion extracellular to periplasm | 1-hydroxy S-ibuprofen-glucuronide [extracellular space] ⇌ 1-hydroxy S-ibuprofen-glucuronide [periplasm] | several | - | - | -
Glucuronate transport in via proton symport (in),1-hydroxy S-ibuprofen-glucuronide, periplasmatic | 1-hydroxy S-ibuprofen-glucuronide [periplasm] + H+ [periplasm] → 1-hydroxy S-ibuprofen-glucuronide [cytosol] + H+ [cytosol] | several | - | - | -
beta-glucuronidase reaction product export,1-hydroxy S-ibuprofen, periplasmatic | 1-hydroxy S-ibuprofen [cytosol] → 1-hydroxy S-ibuprofen [periplasm] | several | - | - | -
1-hydroxy S-ibuprofen diffusion extracellular to periplasm | 1-hydroxy S-ibuprofen [extracellular space] ⇌ 1-hydroxy S-ibuprofen [periplasm] | several | - | - | -
1-OH-midazolam-glucuronide diffusion extracellular to periplasm | 1-OH-midazolam-glucuronide [extracellular space] ⇌ 1-OH-midazolam-glucuronide [periplasm] | several | - | - | -
Glucuronate transport in via proton symport 1-OH-midazolam-glucuronide, periplasmatic | 1-OH-midazolam-glucuronide [periplasm] + H+ [periplasm] → 1-OH-midazolam-glucuronide [cytosol] + H+ [cytosol] | several | - | - | -
beta-glucuronidase reaction product export 1-OH-midazolam, periplasmatic | 1-OH-midazolam [cytosol] → 1-OH-midazolam [periplasm] | several | - | - | -
1-OH-midazolam diffusion extracellular to periplasm | 1-OH-midazolam [extracellular space] ⇌ 1-OH-midazolam [periplasm] | several | - | - | -
2-Dehydro-3-deoxy-D-gluconate diffusion extracellular to periplasm | 2-Dehydro-3-deoxy-D-gluconate [extracellular space] ⇌ 2-Dehydro-3-deoxy-D-gluconate [periplasm] | several | - | - | -
2-dehydro-3-deoxy-D-gluconate transport via proton symport, reversible, periplasmatic | 2-Dehydro-3-deoxy-D-gluconate [periplasm] + H+ [periplasm] ⇌ 2-Dehydro-3-deoxy-D-gluconate [cytosol] + H+ [cytosol] | several | - | - | -
2-Demethylmenaquinone 8 diffusion extracellular to periplasm | 2-Demethylmenaquinone 8 [extracellular space] ⇌ 2-Demethylmenaquinone 8 [periplasm] | several | - | - | -
2-Demethylmenaquinone 8 uptake via ABC transporter, periplasmatic | 2-Demethylmenaquinone 8 [periplasm] + ATP [cytosol] + H2O [cytosol] → 2-Demethylmenaquinone 8 [cytosol] + ADP [cytosol] + H+ [cytosol] + phosphate [cytosol] | several | - | - | -
2-hydroxy-atorvastatin-acyl-glucuronide diffusion extracellular to periplasm | 2-hydroxy-atorvastatin-acyl-glucuronide [extracellular space] ⇌ 2-hydroxy-atorvastatin-acyl-glucuronide [periplasm] | several | - | - | -
Glucuronate transport in via proton symport 2-hydroxy-atorvastatin-acyl-glucuronide, periplasmatic | 2-hydroxy-atorvastatin-acyl-glucuronide [periplasm] + H+ [periplasm] → 2-hydroxy-atorvastatin-acyl-glucuronide [cytosol] + H+ [cytosol] | several | - | - | -
beta-glucuronidase reaction product export 2-hydroxy-atorvastatin-acid / ortho-hydroxy-atorvastatin acid, periplasmatic | 2-hydroxy-atorvastatin-acid / ortho-hydroxy-atorvastatin acid [cytosol] → 2-hydroxy-atorvastatin-acid / ortho-hydroxy-atorvastatin acid [periplasm] | several | - | - | -
2-hydroxy-atorvastatin-acid / ortho-hydroxy-atorvastatin acid diffusion extracellular to periplasm | 2-hydroxy-atorvastatin-acid / ortho-hydroxy-atorvastatin acid [extracellular space] ⇌ 2-hydroxy-atorvastatin-acid / ortho-hydroxy-atorvastatin acid [periplasm] | several | - | - | -
2-hydroxy-atorvastatin-lactone-glucuronide diffusion extracellular to periplasm | 2-hydroxy-atorvastatin-lactone-glucuronide [extracellular space] ⇌ 2-hydroxy-atorvastatin-lactone-glucuronide [periplasm] | several | - | - | -
Glucuronate transport in via proton symport 2-hydroxy-atorvastatin-lactone-glucuronide, periplasmatic | 2-hydroxy-atorvastatin-lactone-glucuronide [periplasm] + H+ [periplasm] → 2-hydroxy-atorvastatin-lactone-glucuronide [cytosol] + H+ [cytosol] | several | - | - | -
beta-glucuronidase reaction product export 2-hydroxy-atorvastatin-lactone / ortho-hydroxy-atorvastatin lactone, periplasmatic | 2-hydroxy-atorvastatin-lactone / ortho-hydroxy-atorvastatin lactone [cytosol] → 2-hydroxy-atorvastatin-lactone / ortho-hydroxy-atorvastatin lactone [periplasm] | several | - | - | -
2-hydroxy-atorvastatin-lactone / ortho-hydroxy-atorvastatin lactone diffusion extracellular to periplasm | 2-hydroxy-atorvastatin-lactone / ortho-hydroxy-atorvastatin lactone [extracellular space] ⇌ 2-hydroxy-atorvastatin-lactone / ortho-hydroxy-atorvastatin lactone [periplasm] | several | - | - | -
2-hydroxy S-ibuprofen-glucuronide diffusion extracellular to periplasm | 2-hydroxy S-ibuprofen-glucuronide [extracellular space] ⇌ 2-hydroxy S-ibuprofen-glucuronide [periplasm] | several | - | - | -
Glucuronate transport in via proton symport (in),2-hydroxy S-ibuprofen-glucuronide, periplasmatic | 2-hydroxy S-ibuprofen-glucuronide [periplasm] + H+ [periplasm] → 2-hydroxy S-ibuprofen-glucuronide [cytosol] + H+ [cytosol] | several | - | - | -
beta-glucuronidase reaction product export,2-hydroxy-S-ibuprofen, periplasmatic | 2-hydroxy-S-ibuprofen [cytosol] → 2-hydroxy-S-ibuprofen [periplasm] | several | - | - | -
2-hydroxy-S-ibuprofen diffusion extracellular to periplasm | 2-hydroxy-S-ibuprofen [extracellular space] ⇌ 2-hydroxy-S-ibuprofen [periplasm] | several | - | - | -
2-Oxobutanoate diffusion extracellular to periplasm | 2-Oxobutanoate [extracellular space] ⇌ 2-Oxobutanoate [periplasm] | several | - | - | -
2-Oxobutanoate transport via proton symport, reversible, periplasmatic | 2-Oxobutanoate [periplasm] + H+ [periplasm] ⇌ 2-Oxobutanoate [cytosol] + H+ [cytosol] | several | - | - | -
2-Hydroxy Carbamazepine Glucuronide diffusion extracellular to periplasm | 2-Hydroxy Carbamazepine Glucuronide [extracellular space] ⇌ 2-Hydroxy Carbamazepine Glucuronide [periplasm] | several | - | - | -
Glucuronate transport in via proton symport 2-Hydroxy Carbamazepine Glucuronide, periplasmatic | 2-Hydroxy Carbamazepine Glucuronide [periplasm] + H+ [periplasm] → 2-Hydroxy Carbamazepine Glucuronide [cytosol] + H+ [cytosol] | several | - | - | -
beta-glucuronidase reaction product export 2-Hydroxycarbamazepine, periplasmatic | 2-Hydroxycarbamazepine [cytosol] → 2-Hydroxycarbamazepine [periplasm] | several | - | - | -
2-Hydroxycarbamazepine diffusion extracellular to periplasm | 2-Hydroxycarbamazepine [extracellular space] ⇌ 2-Hydroxycarbamazepine [periplasm] | several | - | - | -
2-Hydroxymetronidazole Glucuronide diffusion extracellular to periplasm | 2-Hydroxymetronidazole Glucuronide [extracellular space] ⇌ 2-Hydroxymetronidazole Glucuronide [periplasm] | several | - | - | -
Glucuronate transport in via proton symport 2-Hydroxymetronidazole Glucuronide, periplasmatic | 2-Hydroxymetronidazole Glucuronide [periplasm] + H+ [periplasm] → 2-Hydroxymetronidazole Glucuronide [cytosol] + H+ [cytosol] | several | - | - | -
beta-glucuronidase reaction product export 2-Hydroxymetronidazole, periplasmatic | 2-Hydroxymetronidazole [cytosol] → 2-Hydroxymetronidazole [periplasm] | several | - | - | -
2-Hydroxymetronidazole diffusion extracellular to periplasm | 2-Hydroxymetronidazole [extracellular space] ⇌ 2-Hydroxymetronidazole [periplasm] | several | - | - | -
L-dopa diffusion extracellular to periplasm | L-dopa [extracellular space] ⇌ L-dopa [periplasm] | several | - | - | -
L-Dopa/Dopamine antiport, periplasmatic | L-dopa [periplasm] + Dopamine [cytosol] ⇌ L-dopa [cytosol] + Dopamine [periplasm] | several | - | - | -
Dopamine diffusion extracellular to periplasm | Dopamine [extracellular space] ⇌ Dopamine [periplasm] | several | - | - | -
3-hydroxy S-ibuprofen-glucuronide diffusion extracellular to periplasm | 3-hydroxy S-ibuprofen-glucuronide [extracellular space] ⇌ 3-hydroxy S-ibuprofen-glucuronide [periplasm] | several | - | - | -
Glucuronate transport in via proton symport (in),3-hydroxy S-ibuprofen-glucuronide, periplasmatic | 3-hydroxy S-ibuprofen-glucuronide [periplasm] + H+ [periplasm] → 3-hydroxy S-ibuprofen-glucuronide [cytosol] + H+ [cytosol] | several | - | - | -
beta-glucuronidase reaction product export,3-hydroxy S-ibuprofen, periplasmatic | 3-hydroxy S-ibuprofen [cytosol] → 3-hydroxy S-ibuprofen [periplasm] | several | - | - | -
3-hydroxy S-ibuprofen diffusion extracellular to periplasm | 3-hydroxy S-ibuprofen [extracellular space] ⇌ 3-hydroxy S-ibuprofen [periplasm] | several | - | - | -
beta-glucuronidase reaction product export 3-methoxy-acetaminophen, periplasmatic | 3-methoxy-acetaminophen [cytosol] → 3-methoxy-acetaminophen [periplasm] | several | - | - | -
3-methoxy-acetaminophen diffusion extracellular to periplasm | 3-methoxy-acetaminophen [extracellular space] ⇌ 3-methoxy-acetaminophen [periplasm] | several | - | - | -
3-Hydroxy Carbamazepine Glucuronide diffusion extracellular to periplasm | 3-Hydroxy Carbamazepine Glucuronide [extracellular space] ⇌ 3-Hydroxy Carbamazepine Glucuronide [periplasm] | several | - | - | -
Glucuronate transport in via proton symport 3-Hydroxy Carbamazepine Glucuronide, periplasmatic | 3-Hydroxy Carbamazepine Glucuronide [periplasm] + H+ [periplasm] → 3-Hydroxy Carbamazepine Glucuronide [cytosol] + H+ [cytosol] | several | - | - | -
beta-glucuronidase reaction product export 3-Hydroxycarbamazepine, periplasmatic | 3-Hydroxycarbamazepine [cytosol] → 3-Hydroxycarbamazepine [periplasm] | several | - | - | -
3-Hydroxycarbamazepine diffusion extracellular to periplasm | 3-Hydroxycarbamazepine [extracellular space] ⇌ 3-Hydroxycarbamazepine [periplasm] | several | - | - | -
3-Hydroxydesloratadine Glucuronide diffusion extracellular to periplasm | 3-Hydroxydesloratadine Glucuronide [extracellular space] ⇌ 3-Hydroxydesloratadine Glucuronide [periplasm] | several | - | - | -
Glucuronate transport in via proton symport 3-Hydroxydesloratadine Glucuronide, periplasmatic | 3-Hydroxydesloratadine Glucuronide [periplasm] + H+ [periplasm] → 3-Hydroxydesloratadine Glucuronide [cytosol] + H+ [cytosol] | several | - | - | -
beta-glucuronidase reaction product export 3-Hydroxydesloratadine, periplasmatic | 3-Hydroxydesloratadine [cytosol] → 3-Hydroxydesloratadine [periplasm] | several | - | - | -
3-Hydroxydesloratadine diffusion extracellular to periplasm | 3-Hydroxydesloratadine [extracellular space] ⇌ 3-Hydroxydesloratadine [periplasm] | several | - | - | -
3-Hydroxy N-Desethylamiodarone Glucuronide (3-Hydroxy_MDEA_Glc) (M15) diffusion extracellular to periplasm | 3-Hydroxy N-Desethylamiodarone Glucuronide (3-Hydroxy_MDEA_Glc) (M15) [extracellular space] ⇌ 3-Hydroxy N-Desethylamiodarone Glucuronide (3-Hydroxy_MDEA_Glc) (M15) [periplasm] | several | - | - | -
Glucuronate transport in via proton symport 3-Hydroxy N-Desethylamiodarone Glucuronide (3-Hydroxy_MDEA_Glc) (M15), periplasmatic | 3-Hydroxy N-Desethylamiodarone Glucuronide (3-Hydroxy_MDEA_Glc) (M15) [periplasm] + H+ [periplasm] → 3-Hydroxy N-Desethylamiodarone Glucuronide (3-Hydroxy_MDEA_Glc) (M15) [cytosol] + H+ [cytosol] | several | - | - | -
beta-glucuronidase reaction product export 3-Hydroxy N-Desethylamiodarone (3-Hydroxy_MDEA) (M8), periplasmatic | 3-Hydroxy N-Desethylamiodarone (3-Hydroxy_MDEA) (M8) [cytosol] → 3-Hydroxy N-Desethylamiodarone (3-Hydroxy_MDEA) (M8) [periplasm] | several | - | - | -
3-Hydroxy N-Desethylamiodarone (3-Hydroxy_MDEA) (M8) diffusion extracellular to periplasm | 3-Hydroxy N-Desethylamiodarone (3-Hydroxy_MDEA) (M8) [extracellular space] ⇌ 3-Hydroxy N-Desethylamiodarone (3-Hydroxy_MDEA) (M8) [periplasm] | several | - | - | -
3-Hydroxymorphinan O-Glucuronide diffusion extracellular to periplasm | 3-Hydroxymorphinan O-Glucuronide [extracellular space] ⇌ 3-Hydroxymorphinan O-Glucuronide [periplasm] | several | - | - | -
Glucuronate transport in via proton symport 3-Hydroxymorphinan O-Glucuronide, periplasmatic | 3-Hydroxymorphinan O-Glucuronide [periplasm] + H+ [periplasm] → 3-Hydroxymorphinan O-Glucuronide [cytosol] + H+ [cytosol] | several | - | - | -
beta-glucuronidase reaction product export 3-Hydroxymorphinan, periplasmatic | 3-Hydroxymorphinan [cytosol] → 3-Hydroxymorphinan [periplasm] | several | - | - | -
3-Hydroxymorphinan diffusion extracellular to periplasm | 3-Hydroxymorphinan [extracellular space] ⇌ 3-Hydroxymorphinan [periplasm] | several | - | - | -
4-Aminobutanoate diffusion extracellular to periplasm | 4-Aminobutanoate [extracellular space] ⇌ 4-Aminobutanoate [periplasm] | several | - | - | -
4-aminobutyrate reversible transport in via proton symport, irreversible, periplasmatic | 4-Aminobutanoate [periplasm] + H+ [periplasm] → 4-Aminobutanoate [cytosol] + H+ [cytosol] | several | - | - | -
4-aminobutyrate/glutamate antiport, periplasmatic | 4-Aminobutanoate [cytosol] + L-glutamate [periplasm] ⇌ 4-Aminobutanoate [periplasm] + L-glutamate [cytosol] | several | - | - | -
4-Aminobenzoate diffusion extracellular to periplasm | 4-Aminobenzoate [extracellular space] ⇌ 4-Aminobenzoate [periplasm] | several | - | - | -
4-aminobenzoic acid transport via proton symport, periplasmatic | 4-Aminobenzoate [periplasm] + H+ [periplasm] → 4-Aminobenzoate [cytosol] + H+ [cytosol] | several | - | - | -
4-Dehydroxytempol 1-O-Glucuronide diffusion extracellular to periplasm | 4-Dehydroxytempol 1-O-Glucuronide [extracellular space] ⇌ 4-Dehydroxytempol 1-O-Glucuronide [periplasm] | several | - | - | -
Glucuronate transport in via proton symport 4-Dehydroxytempol 1-O-Glucuronide, periplasmatic | 4-Dehydroxytempol 1-O-Glucuronide [periplasm] + H+ [periplasm] → 4-Dehydroxytempol 1-O-Glucuronide [cytosol] + H+ [cytosol] | several | - | - | -
beta-glucuronidase reaction product export 4-Dehydroxytempol, periplasmatic | 4-Dehydroxytempol [cytosol] → 4-Dehydroxytempol [periplasm] | several | - | - | -
4-Dehydroxytempol diffusion extracellular to periplasm | 4-Dehydroxytempol [extracellular space] ⇌ 4-Dehydroxytempol [periplasm] | several | - | - | -
4-OH-midazolam-glucuronide diffusion extracellular to periplasm | 4-OH-midazolam-glucuronide [extracellular space] ⇌ 4-OH-midazolam-glucuronide [periplasm] | several | - | - | -
Glucuronate transport in via proton symport 4-OH-midazolam-glucuronide, periplasmatic | 4-OH-midazolam-glucuronide [periplasm] + H+ [periplasm] → 4-OH-midazolam-glucuronide [cytosol] + H+ [cytosol] | several | - | - | -
beta-glucuronidase reaction product export 4-OH-midazolam, periplasmatic | 4-OH-midazolam [cytosol] → 4-OH-midazolam [periplasm] | several | - | - | -
4-OH-midazolam diffusion extracellular to periplasm | 4-OH-midazolam [extracellular space] ⇌ 4-OH-midazolam [periplasm] | several | - | - | -
4-Hydroxydiclofenac Glucuronide diffusion extracellular to periplasm | 4-Hydroxydiclofenac Glucuronide [extracellular space] ⇌ 4-Hydroxydiclofenac Glucuronide [periplasm] | several | - | - | -
Glucuronate transport in via proton symport 4-Hydroxydiclofenac Glucuronide, periplasmatic | 4-Hydroxydiclofenac Glucuronide [periplasm] + H+ [periplasm] → 4-Hydroxydiclofenac Glucuronide [cytosol] + H+ [cytosol] | several | - | - | -
beta-glucuronidase reaction product export 4-Hydroxydiclofenac, periplasmatic | 4-Hydroxydiclofenac [cytosol] → 4-Hydroxydiclofenac [periplasm] | several | - | - | -
4-Hydroxydiclofenac diffusion extracellular to periplasm | 4-Hydroxydiclofenac [extracellular space] ⇌ 4-Hydroxydiclofenac [periplasm] | several | - | - | -
4-Hydroxybenzyl Ketoprofen Glucuronide diffusion extracellular to periplasm | 4-Hydroxybenzyl Ketoprofen Glucuronide [extracellular space] ⇌ 4-Hydroxybenzyl Ketoprofen Glucuronide [periplasm] | several | - | - | -
Glucuronate transport in via proton symport 4-Hydroxybenzyl Ketoprofen Glucuronide, periplasmatic | 4-Hydroxybenzyl Ketoprofen Glucuronide [periplasm] + H+ [periplasm] → 4-Hydroxybenzyl Ketoprofen Glucuronide [cytosol] + H+ [cytosol] | several | - | - | -
beta-glucuronidase reaction product export 4-Hydroxybenzyl Ketoprofen, periplasmatic | 4-Hydroxybenzyl Ketoprofen [cytosol] → 4-Hydroxybenzyl Ketoprofen [periplasm] | several | - | - | -
4-Hydroxybenzyl Ketoprofen diffusion extracellular to periplasm | 4-Hydroxybenzyl Ketoprofen [extracellular space] ⇌ 4-Hydroxybenzyl Ketoprofen [periplasm] | several | - | - | -
4-Hydroxy Levamisole Glucuronide diffusion extracellular to periplasm | 4-Hydroxy Levamisole Glucuronide [extracellular space] ⇌ 4-Hydroxy Levamisole Glucuronide [periplasm] | several | - | - | -
Glucuronate transport in via proton symport 4-Hydroxy Levamisole Glucuronide, periplasmatic | 4-Hydroxy Levamisole Glucuronide [periplasm] + H+ [periplasm] → 4-Hydroxy Levamisole Glucuronide [cytosol] + H+ [cytosol] | several | - | - | -
beta-glucuronidase reaction product export 4-Hydroxy Levamisole (M1), periplasmatic | 4-Hydroxy Levamisole (M1) [cytosol] → 4-Hydroxy Levamisole (M1) [periplasm] | several | - | - | -
4-Hydroxy Levamisole (M1) diffusion extracellular to periplasm | 4-Hydroxy Levamisole (M1) [extracellular space] ⇌ 4-Hydroxy Levamisole (M1) [periplasm] | several | - | - | -
4-Hydroxymethamphetamine Glucuronide diffusion extracellular to periplasm | 4-Hydroxymethamphetamine Glucuronide [extracellular space] ⇌ 4-Hydroxymethamphetamine Glucuronide [periplasm] | several | - | - | -
Glucuronate transport in via proton symport 4-Hydroxymethamphetamine Glucuronide, periplasmatic | 4-Hydroxymethamphetamine Glucuronide [periplasm] + H+ [periplasm] → 4-Hydroxymethamphetamine Glucuronide [cytosol] + H+ [cytosol] | several | - | - | -
beta-glucuronidase reaction product export 4-Hydroxymethamphetamine, periplasmatic | 4-Hydroxymethamphetamine [cytosol] → 4-Hydroxymethamphetamine [periplasm] | several | - | - | -
4-Hydroxymethamphetamine diffusion extracellular to periplasm | 4-Hydroxymethamphetamine [extracellular space] ⇌ 4-Hydroxymethamphetamine [periplasm] | several | - | - | -
4-Hydroxypropranolol Glucuronide diffusion extracellular to periplasm | 4-Hydroxypropranolol Glucuronide [extracellular space] ⇌ 4-Hydroxypropranolol Glucuronide [periplasm] | several | - | - | -
Glucuronate transport in via proton symport 4-Hydroxypropranolol Glucuronide, periplasmatic | 4-Hydroxypropranolol Glucuronide [periplasm] + H+ [periplasm] → 4-Hydroxypropranolol Glucuronide [cytosol] + H+ [cytosol] | several | - | - | -
beta-glucuronidase reaction product export 4-Hydroxypropanolol, periplasmatic | 4-Hydroxypropanolol [cytosol] → 4-Hydroxypropanolol [periplasm] | several | - | - | -
4-Hydroxypropanolol diffusion extracellular to periplasm | 4-Hydroxypropanolol [extracellular space] ⇌ 4-Hydroxypropanolol [periplasm] | several | - | - | -
4-Hydroxy Triazolam Glucuronide diffusion extracellular to periplasm | 4-Hydroxy Triazolam Glucuronide [extracellular space] ⇌ 4-Hydroxy Triazolam Glucuronide [periplasm] | several | - | - | -
Glucuronate transport in via proton symport 4-Hydroxy Triazolam Glucuronide, periplasmatic | 4-Hydroxy Triazolam Glucuronide [periplasm] + H+ [periplasm] → 4-Hydroxy Triazolam Glucuronide [cytosol] + H+ [cytosol] | several | - | - | -
beta-glucuronidase reaction product export 4-Hydroxytriazolam, periplasmatic | 4-Hydroxytriazolam [cytosol] → 4-Hydroxytriazolam [periplasm] | several | - | - | -
4-Hydroxytriazolam diffusion extracellular to periplasm | 4-Hydroxytriazolam [extracellular space] ⇌ 4-Hydroxytriazolam [periplasm] | several | - | - | -
4-Hydroxyvoriconazole Glucuronide diffusion extracellular to periplasm | 4-Hydroxyvoriconazole Glucuronide [extracellular space] ⇌ 4-Hydroxyvoriconazole Glucuronide [periplasm] | several | - | - | -
Glucuronate transport in via proton symport 4-Hydroxyvoriconazole Glucuronide, periplasmatic | 4-Hydroxyvoriconazole Glucuronide [periplasm] + H+ [periplasm] → 4-Hydroxyvoriconazole Glucuronide [cytosol] + H+ [cytosol] | several | - | - | -
beta-glucuronidase reaction product export 4-Hydroxyvoriconazole, periplasmatic | 4-Hydroxyvoriconazole [cytosol] → 4-Hydroxyvoriconazole [periplasm] | several | - | - | -
4-Hydroxyvoriconazole diffusion extracellular to periplasm | 4-Hydroxyvoriconazole [extracellular space] ⇌ 4-Hydroxyvoriconazole [periplasm] | several | - | - | -
5-aminosalicylic acid (Mesalamine) diffusion extracellular to periplasm | 5-Aminosalicylic Acid (Mesalamine) [extracellular space] ⇌ 5-Aminosalicylic Acid (Mesalamine) [periplasm] | several | - | - | -
5-aminosalicylic acid permease, periplasmatic | 5-Aminosalicylic Acid (Mesalamine) [periplasm] ⇌ 5-Aminosalicylic Acid (Mesalamine) [cytosol] | several | - | - | -
5-Fluorouracil diffusion extracellular to periplasm | 5-Fluorouracil [extracellular space] ⇌ 5-Fluorouracil [periplasm] | several | - | - | -
5-Fluorouracil transport via Faciliated Diffusion, periplasmatic | 5-Fluorouracil [periplasm] ⇌ 5-Fluorouracil [cytosol] | several | - | - | -
5-Methyltetrahydrofolate diffusion extracellular to periplasm | 5-Methyltetrahydrofolate [extracellular space] ⇌ 5-Methyltetrahydrofolate [periplasm] | several | - | - | -
5-hydroxy-fluvastatin-glucuronide diffusion extracellular to periplasm | 5-hydroxy-fluvastatin-glucuronide [extracellular space] ⇌ 5-hydroxy-fluvastatin-glucuronide [periplasm] | several | - | - | -
Glucuronate transport in via proton symport 5-hydroxy-fluvastatin-glucuronide, periplasmatic | 5-hydroxy-fluvastatin-glucuronide [periplasm] + H+ [periplasm] → 5-hydroxy-fluvastatin-glucuronide [cytosol] + H+ [cytosol] | several | - | - | -
beta-glucuronidase reaction product export 5-hydroxy-fluvastatin, periplasmatic | 5-hydroxy-fluvastatin [cytosol] → 5-hydroxy-fluvastatin [periplasm] | several | - | - | -
5-hydroxy-fluvastatin diffusion extracellular to periplasm | 5-hydroxy-fluvastatin [extracellular space] ⇌ 5-hydroxy-fluvastatin [periplasm] | several | - | - | -
5-Hydroxy-Sulfapyridine-O-Glucuronide diffusion extracellular to periplasm | 5-Hydroxy-Sulfapyridine-O-Glucuronide [extracellular space] ⇌ 5-Hydroxy-Sulfapyridine-O-Glucuronide [periplasm] | several | - | - | -
Glucuronate transport in via proton symport 5-Hydroxy-Sulfapyridine-O-Glucuronide, periplasmatic | 5-Hydroxy-Sulfapyridine-O-Glucuronide [periplasm] + H+ [periplasm] → 5-Hydroxy-Sulfapyridine-O-Glucuronide [cytosol] + H+ [cytosol] | several | - | - | -
beta-glucuronidase reaction product export 5-Hydroxy-Sulfapyridine, periplasmatic | 5-Hydroxy-Sulfapyridine [cytosol] → 5-Hydroxy-Sulfapyridine [periplasm] | several | - | - | -
5-Hydroxy-Sulfapyridine diffusion extracellular to periplasm | 5-Hydroxy-Sulfapyridine [extracellular space] ⇌ 5-Hydroxy-Sulfapyridine [periplasm] | several | - | - | -
6-beta-OH-gliclazide-glucuronide diffusion extracellular to periplasm | 6-beta-OH-gliclazide-glucuronide [extracellular space] ⇌ 6-beta-OH-gliclazide-glucuronide [periplasm] | several | - | - | -
Glucuronate transport in via proton symport 6-beta-OH-gliclazide-glucuronide, periplasmatic | 6-beta-OH-gliclazide-glucuronide [periplasm] + H+ [periplasm] → 6-beta-OH-gliclazide-glucuronide [cytosol] + H+ [cytosol] | several | - | - | -
beta-glucuronidase reaction product export 6-beta-OH-gliclazide, periplasmatic | 6-beta-OH-gliclazide [cytosol] → 6-beta-OH-gliclazide [periplasm] | several | - | - | -
6-beta-OH-gliclazide diffusion extracellular to periplasm | 6-beta-OH-gliclazide [extracellular space] ⇌ 6-beta-OH-gliclazide [periplasm] | several | - | - | -
6-hydroxy-fluvastatin-glucuronide diffusion extracellular to periplasm | 6-hydroxy-fluvastatin-glucuronide [extracellular space] ⇌ 6-hydroxy-fluvastatin-glucuronide [periplasm] | several | - | - | -
Glucuronate transport in via proton symport 6-hydroxy-fluvastatin-glucuronide, periplasmatic | 6-hydroxy-fluvastatin-glucuronide [periplasm] + H+ [periplasm] → 6-hydroxy-fluvastatin-glucuronide [cytosol] + H+ [cytosol] | several | - | - | -
beta-glucuronidase reaction product export 6-hydroxy-fluvastatin, periplasmatic | 6-hydroxy-fluvastatin [cytosol] → 6-hydroxy-fluvastatin [periplasm] | several | - | - | -
6-hydroxy-fluvastatin diffusion extracellular to periplasm | 6-hydroxy-fluvastatin [extracellular space] ⇌ 6-hydroxy-fluvastatin [periplasm] | several | - | - | -
7-Aminoclonazepam diffusion extracellular to periplasm | 7-Aminoclonazepam [extracellular space] ⇌ 7-Aminoclonazepam [periplasm] | several | - | - | -
7-beta-OH-gliclazide-glucuronide diffusion extracellular to periplasm | 7-beta-OH-gliclazide-glucuronide [extracellular space] ⇌ 7-beta-OH-gliclazide-glucuronide [periplasm] | several | - | - | -
Glucuronate transport in via proton symport (in),7-beta-OH-gliclazide-glucuronide, periplasmatic | 7-beta-OH-gliclazide-glucuronide [periplasm] + H+ [periplasm] → 7-beta-OH-gliclazide-glucuronide [cytosol] + H+ [cytosol] | several | - | - | -
beta-glucuronidase reaction product export,7-beta-OH-gliclazide, periplasmatic | 7-beta-OH-gliclazide [cytosol] → 7-beta-OH-gliclazide [periplasm] | several | - | - | -
7-beta-OH-gliclazide diffusion extracellular to periplasm | 7-beta-OH-gliclazide [extracellular space] ⇌ 7-beta-OH-gliclazide [periplasm] | several | - | - | -
7-Dehydrochenodeoxycholate diffusion extracellular to periplasm | 7-Dehydrochenodeoxycholate [extracellular space] ⇌ 7-Dehydrochenodeoxycholate [periplasm] | several | - | - | -
3alpha,12alpha-Dihydroxy-7-oxo-5beta-cholanate diffusion extracellular to periplasm | 3alpha,12alpha-Dihydroxy-7-oxo-5beta-cholanate [extracellular space] ⇌ 3alpha,12alpha-Dihydroxy-7-oxo-5beta-cholanate [periplasm] | several | - | - | -
Bile acid transport, 7-Dehydrocholate, periplasmatic | 3alpha,12alpha-Dihydroxy-7-oxo-5beta-cholanate [periplasm] + H+ [periplasm] ⇌ 3alpha,12alpha-Dihydroxy-7-oxo-5beta-cholanate [cytosol] + H+ [cytosol] | several | - | - | -
7-hydroxy-Efavirenz Glucuronide diffusion extracellular to periplasm | 7-hydroxy-Efavirenz Glucuronide [extracellular space] ⇌ 7-hydroxy-Efavirenz Glucuronide [periplasm] | several | - | - | -
Glucuronate transport in via proton symport 7-hydroxy-Efavirenz Glucuronide, periplasmatic | 7-hydroxy-Efavirenz Glucuronide [periplasm] + H+ [periplasm] → 7-hydroxy-Efavirenz Glucuronide [cytosol] + H+ [cytosol] | several | - | - | -
beta-glucuronidase reaction product export 7-hydroxy-Efavirenz, periplasmatic | 7-hydroxy-Efavirenz [cytosol] → 7-hydroxy-Efavirenz [periplasm] | several | - | - | -
7-hydroxy-Efavirenz diffusion extracellular to periplasm | 7-hydroxy-Efavirenz [extracellular space] ⇌ 7-hydroxy-Efavirenz [periplasm] | several | - | - | -
8,14-Dihydroxyefavirenz Glucuronide diffusion extracellular to periplasm | 8,14-Dihydroxyefavirenz Glucuronide [extracellular space] ⇌ 8,14-Dihydroxyefavirenz Glucuronide [periplasm] | several | - | - | -
Glucuronate transport in via proton symport 8 14-Dihydroxyefavirenz Glucuronide, periplasmatic | 8,14-Dihydroxyefavirenz Glucuronide [periplasm] + H+ [periplasm] → 8,14-Dihydroxyefavirenz Glucuronide [cytosol] + H+ [cytosol] | several | - | - | -
beta-glucuronidase reaction product export 8 14-Dihydroxyefavirenz, periplasmatic | 8,14-Dihydroxyefavirenz [cytosol] → 8,14-Dihydroxyefavirenz [periplasm] | several | - | - | -
8,14-Dihydroxyefavirenz diffusion extracellular to periplasm | 8,14-Dihydroxyefavirenz [extracellular space] ⇌ 8,14-Dihydroxyefavirenz [periplasm] | several | - | - | -
8-hydroxy-Efavirenz Glucuronide diffusion extracellular to periplasm | 8-hydroxy-Efavirenz Glucuronide [extracellular space] ⇌ 8-hydroxy-Efavirenz Glucuronide [periplasm] | several | - | - | -
Glucuronate transport in via proton symport 8-hydroxy-Efavirenz Glucuronide, periplasmatic | 8-hydroxy-Efavirenz Glucuronide [periplasm] + H+ [periplasm] → 8-hydroxy-Efavirenz Glucuronide [cytosol] + H+ [cytosol] | several | - | - | -
beta-glucuronidase reaction product export 8-hydroxy-Efavirenz, periplasmatic | 8-hydroxy-Efavirenz [cytosol] → 8-hydroxy-Efavirenz [periplasm] | several | - | - | -
8-hydroxy-Efavirenz diffusion extracellular to periplasm | 8-hydroxy-Efavirenz [extracellular space] ⇌ 8-hydroxy-Efavirenz [periplasm] | several | - | - | -
N-Acetyl-5-Aminosalicylic Acid permease, periplasmatic | N-Acetyl-5-Aminosalicylic Acid [cytosol] ⇌ N-Acetyl-5-Aminosalicylic Acid [periplasm] | several | - | - | -
N-Acetyl-5-Aminosalicylic Acid diffusion extracellular to periplasm | N-Acetyl-5-Aminosalicylic Acid [extracellular space] ⇌ N-Acetyl-5-Aminosalicylic Acid [periplasm] | several | - | - | -
acetaldehyde diffusion extracellular to periplasm | Acetaldehyde [extracellular space] ⇌ Acetaldehyde [periplasm] | several | - | - | -
Acetaldehyde Reversible Transport, periplasmatic | Acetaldehyde [periplasm] ⇌ Acetaldehyde [cytosol] | several | - | - | -
N-acetyl-D-glucosamine diffusion extracellular to periplasm | N-acetyl-D-glucosamine [extracellular space] ⇌ N-acetyl-D-glucosamine [periplasm] | several | - | - | -
N-Acetyl-D-glucosamine transport via PEP:Pyr PTS, periplasmatic | N-acetyl-D-glucosamine [periplasm] + Phosphoenolpyruvate [cytosol] → N-acetyl-D-glucosamine 6-phosphate(2-) [cytosol] + Pyruvate [cytosol] | several | - | - | -
N-Acetylisoniazid permease, periplasmatic | N-Acetylisoniazid [cytosol] ⇌ N-Acetylisoniazid [periplasm] | several | - | - | -
N-Acetylisoniazid diffusion extracellular to periplasm | N-Acetylisoniazid [extracellular space] ⇌ N-Acetylisoniazid [periplasm] | several | - | - | -
Acetaminophen glucuronide diffusion extracellular to periplasm | Acetaminophen glucuronide [extracellular space] ⇌ Acetaminophen glucuronide [periplasm] | several | - | - | -
Glucuronate transport in via proton symport Acetaminophen glucuronide, periplasmatic | Acetaminophen glucuronide [periplasm] + H+ [periplasm] → Acetaminophen glucuronide [cytosol] + H+ [cytosol] | several | - | - | -
Acetaminophen Glucuronide diffusion extracellular to periplasm | Acetaminophen Glucuronide [extracellular space] ⇌ Acetaminophen Glucuronide [periplasm] | several | - | - | -
Glucuronate transport in via proton symport Acetaminophen Glucuronide, periplasmatic | Acetaminophen Glucuronide [periplasm] + H+ [periplasm] → Acetaminophen Glucuronide [cytosol] + H+ [cytosol] | several | - | - | -
beta-glucuronidase reaction product export Acetaminophen, periplasmatic | acetaminophen/ paracetamol [cytosol] → acetaminophen/ paracetamol [periplasm] | several | - | - | -
acetaminophen/ paracetamol diffusion extracellular to periplasm | acetaminophen/ paracetamol [extracellular space] ⇌ acetaminophen/ paracetamol [periplasm] | several | - | - | -
N-acetylneuraminate diffusion extracellular to periplasm | N-acetylneuraminate [extracellular space] ⇌ N-acetylneuraminate [periplasm] | several | - | - | -
N-acetylneuraminic acid uptake via ABC transporter, periplasmatic | N-acetylneuraminate [periplasm] + ATP [cytosol] + H2O [cytosol] → N-acetylneuraminate [cytosol] + ADP [cytosol] + H+ [cytosol] + phosphate [cytosol] | several | - | - | -
Acetyl 4-Aminobenzoylglycine Glucuronide diffusion extracellular to periplasm | Acetyl 4-Aminobenzoylglycine Glucuronide [extracellular space] ⇌ Acetyl 4-Aminobenzoylglycine Glucuronide [periplasm] | several | - | - | -
Glucuronate transport in via proton symport Acetyl 4-Aminobenzoylglycine Glucuronide, periplasmatic | Acetyl 4-Aminobenzoylglycine Glucuronide [periplasm] + H+ [periplasm] → Acetyl 4-Aminobenzoylglycine Glucuronide [cytosol] + H+ [cytosol] | several | - | - | -
beta-glucuronidase reaction product export Acetyl 4-Aminobenzoylglycine, periplasmatic | Acetyl 4-Aminobenzoylglycine [cytosol] → Acetyl 4-Aminobenzoylglycine [periplasm] | several | - | - | -
Acetyl 4-Aminobenzoylglycine diffusion extracellular to periplasm | Acetyl 4-Aminobenzoylglycine [extracellular space] ⇌ Acetyl 4-Aminobenzoylglycine [periplasm] | several | - | - | -
acetate diffusion extracellular to periplasm | Acetate [extracellular space] ⇌ Acetate [periplasm] | several | - | - | -
acetate transporter, periplasmatic | Acetate [periplasm] ⇌ Acetate [cytosol] | several | - | - | -
Adenosine diffusion extracellular to periplasm | Adenosine [extracellular space] ⇌ Adenosine [periplasm] | several | - | - | -
Adenosine Transport Cnt3, periplasmatic | Adenosine [periplasm] + H+ [periplasm] ⇌ Adenosine [cytosol] + H+ [cytosol] | several | - | - | -
Adenosylcobalamin diffusion extracellular to periplasm | Adenosylcobalamin [extracellular space] ⇌ Adenosylcobalamin [periplasm] | several | - | - | -
Adenosylcobalamin transport via ABC system, periplasmatic | Adenosylcobalamin [periplasm] + ATP [cytosol] + H2O [cytosol] → Adenosylcobalamin [cytosol] + ADP [cytosol] + H+ [cytosol] + phosphate [cytosol] | several | - | - | -
Release of B12 by SIMPle Diffusion, periplasmatic | Adenosylcobalamin [cytosol] → Adenosylcobalamin [periplasm] | several | - | - | -

Subsystem: Transport, periplasmatic